Model Exported from COBRA Toolbox (hongzhonglu/yeast_GEM_multi_omics_analysis): Fatty acid ester pathway
Organism: Saccharomyces cerevisiae S288C
14 reactions and 17 genes.

1. pyruvate decarboxylase (aldedyde-forming)
   2-oxobutanoate + H+ -> carbon dioxide + propanal  (cytoplasm)
   Genes: PDC6 [YGR087C] or PDC1 [YLR044C] or PDC5 [YLR134W]
   Note: added for FA ester pathways (PR #190)

2. aldehyde dehydrogenase (1-propanol, NAD)
   H+ + NADH + propanal -> NAD + propanol  (cytoplasm)
   Genes: ADH5 [YBR145W] or SFA1 [YDL168W] or ADH1 [YOL086C]
   Note: added for FA ester pathways (PR #190)

3. aldehyde dehydrogenase (1-propanol, NADP)
   H+ + NADPH + propanal -> NADP(+) + propanol  (cytoplasm)
   Genes: ADH7 [YCR105W] or YPR1 [YDR368W] or ADH6 [YMR318C]
   Note: added for FA ester pathways (PR #190)

4. aldehyde dehydrogenase (1-propanol, NAD)
   H+ + NADH + propanal -> NAD + propanol  (cytoplasm)
   Genes: ADH4 [YGL256W] or ADH3 [YMR083W]
   Note: added for FA ester pathways (PR #190)

5. aldehyde dehydrogenase (methionol, NAD)
   H+ + NADH + methional -> NAD + methionol  (cytoplasm)
   Genes: ADH5 [YBR145W] or SFA1 [YDL168W] or ADH1 [YOL086C]
   Note: added for FA ester pathways (PR #190)

6. aldehyde dehydrogenase (methionol, NAD)
   H+ + NADH + methional -> NAD + methionol  (cytoplasm)
   Genes: ADH4 [YGL256W] or ADH3 [YMR083W]
   Note: added for FA ester pathways (PR #190)

7. aldehyde dehydrogenase (methionol, NADP)
   H+ + NADPH + methional -> NADP(+) + methionol  (cytoplasm)
   Genes: ADH7 [YCR105W] or YPR1 [YDR368W] or ADH6 [YMR318C]
   Note: added for FA ester pathways (PR #190)

8. pyruvate decarboxylase (hydroxy-phenyl)
   3-(4-hydroxyphenyl)pyruvate + H+ -> carbon dioxide + (4-hydroxyphenyl)acetaldehyde  (cytoplasm)
   Genes: PDC6 [YGR087C] or PDC1 [YLR044C] or PDC5 [YLR134W]
   Note: added for FA ester pathways (PR #190)

9. aldehyde dehydrogenase (tyrosol, NAD)
   H+ + NADH + (4-hydroxyphenyl)acetaldehyde -> NAD + tyrosol  (cytoplasm)
   Genes: ADH5 [YBR145W] or SFA1 [YDL168W] or ADH1 [YOL086C]
   Note: added for FA ester pathways (PR #190)

10. aldehyde dehydrogenase (tyrosol, NADP)
   H+ + NADPH + (4-hydroxyphenyl)acetaldehyde -> NADP(+) + tyrosol  (cytoplasm)
   Genes: ADH7 [YCR105W] or YPR1 [YDR368W] or ADH6 [YMR318C]
   Note: added for FA ester pathways (PR #190)

11. aldehyde dehydrogenase (tyrosol, NAD)
   H+ + NADH + (4-hydroxyphenyl)acetaldehyde -> NAD + tyrosol  (cytoplasm)
   Genes: ADH4 [YGL256W] or ADH3 [YMR083W]
   Note: added for FA ester pathways (PR #190)

12. short-chain-fatty-acid-CoA ligase (propionate)
   ATP + coenzyme A + propionate <-> AMP + diphosphate + propionyl-CoA  (cytoplasm)
   Genes: FAA1 [YOR317W] or FAA2 [YER015W] or FAA3 [YIL009W] or FAA4 [YMR246W]
   Note: added for FA ester pathways (PR #190)

13. isobutyraldehyde dehydrogenase, c
   H2O + isobutyraldehyde + NAD <-> 2 H+ + NADH + isobutyrate  (cytoplasm)
   Genes: ALD4 [YOR374W] or ALD6 [YPL061W]
   Note: Volatile esters and polyphosphate curation (PR #337)

14. 2-methylbutanal dehydrogenase, c
   2-methylbutanal + H2O + NAD <-> 2 H+ + NADH + 2-methylbutyrate  (cytoplasm)
   Genes: ALD4 [YOR374W] or ALD6 [YPL061W]
   Note: Volatile esters and polyphosphate curation (PR #337)